Tyrosine metabolism in Gardnerella vaginalis
Subsystem of 2702.474 (emmamglass/bacterialvaginosis_interactions), a genome-scale metabolic model of Gardnerella vaginalis. It holds 5 reactions and 4 genes.
The model file names no subsystems; reactions are grouped by the subsystem or pathway that their identifiers have in BiGG, VMH, KEGG or MetaCyc, so a group may be only a fragment of its pathway.
Identifiers like gva:HMPREF0424_0254 are KEGG genes, often of other species, which seem to stand in for this genome's matching genes.

- 3,4-Dihydroxymandelaldehyde + NADH + H+ <=> 3,4-Dihydroxyphenylethyleneglycol + NAD in the cytosol. 3,4-Dihydroxyphenylglycolaldehyde Reductase (EC 1.1.1.1), encoded by gva:HMPREF0424_0254.
- L-Dopa + O2 => 4-(L-Alanin-3-yl)-2-hydroxy-cis,cis-muconate 6-semialdehyde + H+ in the cytosol. 3,4-Dihydroxy-L-Phenylalanine:Oxygen 4,5-Oxidoreductase (Recyclizing) (EC 1.13.11.-, 1.13.11.29), encoded by mtv:RVBD_0781.
- 5-Carboxy-2-oxohept-3-enedioate + H+ => 2-Hydroxyhepta-2,4-dienedioate + CO2 in the cytosol. 5-Oxopent-3-ene-1,2,5-tricarboxylate carboxy-lyase (EC 4.1.1.68), encoded by aad:TC41_0457.
- 2-Oxohept-3-enedioate <=> 2-Hydroxyhepta-2,4-dienedioate in the cytosol. rxn02885 (EC 5.3.2.M1, 5.3.3.-), encoded by aad:TC41_0457.
- p-hydroxyphenylpyruvate => 4-Hydroxy-enol-phenylpyruvate in the cytosol. 3-(4-Hydroxyphenyl)pyruvate keto-enol-isomerase (EC 5.3.2.1), encoded by tee:Tel_09965.